long chain fatty acid ester synthesis (engineered) in an organism or community that the file does not name
Subsystem of F_prausnitzii_A2165 (cumbof/muODE), a genome-scale metabolic model of an organism or community that the file does not name. It holds 35 reactions and 2 genes.

- H+ + Pyruvate + TPP -> CO2 + 2-Hydroxyethyl-ThPP in the cytosol. pyruvate:thiamin diphosphate acetaldehydetransferase (decarboxylating) (EC 2.2.1.6), encoded by CP022479_1_1214. KEGG R00014; MetaNetX MNXR102428.
- ATP + CoA + Butyrate -> PPi + H+ + AMP + Butyryl-CoA in the cytosol. Butanoate:CoA ligase (AMP-forming) (EC 6.2.1.2, 6.2.1.3), encoded by CP022479_1_2324. KEGG R01176; MetaNetX MNXR106852.
- ATP + CoA + Palmitate -> PPi + H+ + AMP + Palmitoyl-CoA in the cytosol. Palmitate:CoA ligase (AMP-forming) (EC 6.2.1.2, 6.2.1.3), encoded by CP022479_1_2324. KEGG R01280; MetaNetX MNXR99153.
- ATP + CoA + fa1 -> PPi + AMP + fa1coa in the cytosol. FACOAL140(ISO) (EC 6.2.1.2, 6.2.1.3), encoded by CP022479_1_2324.
- ATP + CoA + fa4 -> PPi + AMP + fa4coa in the cytosol. FACOAL150(anteiso) (EC 6.2.1.2, 6.2.1.3), encoded by CP022479_1_2324.
- ATP + CoA + fa3 -> PPi + AMP + fa3coa in the cytosol. FACOAL150(ISO) (EC 6.2.1.2, 6.2.1.3), encoded by CP022479_1_2324.
- ATP + CoA + fa6 -> PPi + AMP + fa6coa in the cytosol. FACOAL160(ISO) (EC 6.2.1.2, 6.2.1.3), encoded by CP022479_1_2324.
- ATP + CoA + fa12 -> PPi + AMP + fa12coa in the cytosol. FACOAL170(anteiso) (EC 6.2.1.2, 6.2.1.3), encoded by CP022479_1_2324.
- ATP + CoA + fa11 -> PPi + AMP + fa11coa in the cytosol. FACOAL170(ISO) (EC 6.2.1.2, 6.2.1.3), encoded by CP022479_1_2324.
- ATP + CoA + Myristic acid -> PPi + H+ + AMP + Myristoyl-CoA in the cytosol. acyl-coenzyme A ligase (EC 6.2.1.2, 6.2.1.3), encoded by CP022479_1_2324.
- ATP [cytosol] + CoA [cytosol] + H+ [extracellular space] + Decanoate [extracellular space] -> PPi [cytosol] + 2 H+ [cytosol] + AMP [cytosol] + Decanoyl-CoA [cytosol]. fatty-acid-CoA ligase (decanoate transport via vectoral Co-A coupling) (EC 6.2.1.2, 6.2.1.3), encoded by CP022479_1_2324.
- ATP [cytosol] + CoA [cytosol] + H+ [extracellular space] + ddca [extracellular space] -> PPi [cytosol] + 2 H+ [cytosol] + AMP [cytosol] + Lauroyl-CoA [cytosol]. fatty-acid-CoA ligase (dodecanoate transport via vectoral Co-A coupling) (EC 6.2.1.2, 6.2.1.3), encoded by CP022479_1_2324.
- ATP [cytosol] + CoA [cytosol] + H+ [extracellular space] + Myristic acid [extracellular space] -> PPi [cytosol] + 2 H+ [cytosol] + AMP [cytosol] + Myristoyl-CoA [cytosol]. fatty-acid-CoA ligase (tetradecanoate transport via vectoral Co-A coupling) (EC 6.2.1.2, 6.2.1.3), encoded by CP022479_1_2324.
- ATP [cytosol] + CoA [cytosol] + H+ [extracellular space] + tetradecenoate [extracellular space] -> PPi [cytosol] + H+ [cytosol] + AMP [cytosol] + Tetradecenoyl-CoA [cytosol]. fatty-acid-CoA ligase (tetradecenoate transport via vectoral Co-A coupling) (EC 6.2.1.2, 6.2.1.3), encoded by CP022479_1_2324.
- ATP [cytosol] + CoA [cytosol] + H+ [extracellular space] + Palmitate [extracellular space] -> PPi [cytosol] + 2 H+ [cytosol] + AMP [cytosol] + Palmitoyl-CoA [cytosol]. fatty-acid-CoA ligase (hexadecanoate transport via vectoral Co-A coupling) (EC 6.2.1.2, 6.2.1.3), encoded by CP022479_1_2324.
- ATP [cytosol] + CoA [cytosol] + H+ [extracellular space] + hexadecenoate [extracellular space] -> PPi [cytosol] + H+ [cytosol] + AMP [cytosol] + Hexadecenoyl-CoA [cytosol]. fatty-acid-CoA ligase (hexadecenoate transport via vectoral Co-A coupling) (EC 6.2.1.2, 6.2.1.3), encoded by CP022479_1_2324.
- ATP [cytosol] + CoA [cytosol] + H+ [extracellular space] + ocdca [extracellular space] -> PPi [cytosol] + 2 H+ [cytosol] + AMP [cytosol] + strcoa [cytosol]. fatty-acid-CoA ligase (octadecanoate transport via vectoral Co-A coupling) (EC 6.2.1.2, 6.2.1.3), encoded by CP022479_1_2324.
- ATP [cytosol] + CoA [cytosol] + H+ [extracellular space] + octadecenoate [extracellular space] -> PPi [cytosol] + H+ [cytosol] + AMP [cytosol] + Octadecenoyl-CoA [cytosol]. fatty-acid-CoA ligase (octadecenoate transport via vectoral Co-A coupling) (EC 6.2.1.2, 6.2.1.3), encoded by CP022479_1_2324.
- ATP [cytosol] + CoA [cytosol] + H+ [extracellular space] + Hexanoate [extracellular space] -> PPi [cytosol] + 2 H+ [cytosol] + AMP [cytosol] + Hexanoyl-CoA [cytosol]. fatty-acid-CoA ligase (hexanoate transport via vectoral Co-A coupling) (EC 6.2.1.2, 6.2.1.3), encoded by CP022479_1_2324.
- ATP [cytosol] + CoA [cytosol] + H+ [extracellular space] + octanoate [extracellular space] -> PPi [cytosol] + 2 H+ [cytosol] + AMP [cytosol] + Octanoyl-CoA [cytosol]. fatty-acid-CoA ligase (octanoate transport via vectoral Co-A coupling) (EC 6.2.1.2, 6.2.1.3), encoded by CP022479_1_2324.
- ATP + CoA + octanoate -> PPi + H+ + AMP + Octanoyl-CoA in the cytosol. octanoyl-CoA ligase (EC 6.2.1.2, 6.2.1.3), encoded by CP022479_1_2324. MetaNetX MNXR99205.
- ATP + CoA + octadecynoate -> PPi + AMP + Octadecynoyl-CoA in the cytosol. fatty-acid--CoA ligase (octadecynoate) (EC 6.2.1.2, 6.2.1.3), encoded by CP022479_1_2324.
- ATP + CoA + ocdca -> PPi + H+ + AMP + strcoa in the cytosol. acyl-coenzyme A ligase (EC 6.2.1.2, 6.2.1.3), encoded by CP022479_1_2324. MetaNetX MNXR99164.
- ATP + CoA + ddca -> PPi + H+ + AMP + Lauroyl-CoA in the cytosol. acyl-coenzyme A ligase (EC 6.2.1.2, 6.2.1.3), encoded by CP022479_1_2324. MetaNetX MNXR120051.
- ATP + CoA + Decanoate -> PPi + H+ + AMP + Decanoyl-CoA in the cytosol. fatty-acid--CoA ligase (decanoate), peroxisomal (EC 6.2.1.2, 6.2.1.3), encoded by CP022479_1_2324. MetaNetX MNXR118203.
- ATP + CoA + Fatty acid (Iso-C16:1) <-> PPi + H+ + AMP + Iso-C16:1 CoA in the cytosol. fatty-acid--CoA ligase (Iso-C16:1) (EC 6.2.1.2, 6.2.1.3), encoded by CP022479_1_2324.
- ATP + CoA + Fatty acid (Anteiso-C17:1) <-> PPi + H+ + AMP + Anteiso-C17:1 CoA in the cytosol. fatty-acid--CoA ligase (anteiso-C17:1) (EC 6.2.1.2, 6.2.1.3), encoded by CP022479_1_2324.
- ATP + CoA + Fatty acid (Iso-C17:1) <-> PPi + H+ + AMP + Iso-C17:1 CoA in the cytosol. fatty-acid--CoA ligase (Iso-C17:1) (EC 6.2.1.2, 6.2.1.3), encoded by CP022479_1_2324.
- ATP + CoA + fa1 -> PPi + AMP + Iso-C14:0 CoA in the cytosol. fatty-acid--CoA ligase (Iso-C14:0) (EC 6.2.1.2, 6.2.1.3), encoded by CP022479_1_2324.
- ATP + CoA + fa4 -> PPi + AMP + Anteiso-C15:0 CoA in the cytosol. fatty-acid--CoA ligase (anteiso-C15:0) (EC 6.2.1.2, 6.2.1.3), encoded by CP022479_1_2324.
- ATP + CoA + fa3 -> PPi + AMP + Iso-C15:0 CoA in the cytosol. fatty-acid--CoA ligase (Iso-C15:0) (EC 6.2.1.2, 6.2.1.3), encoded by CP022479_1_2324.
- ATP + CoA + fa6 -> PPi + AMP + Iso-C16:0 CoA in the cytosol. fatty-acid--CoA ligase (Iso-C16:0) (EC 6.2.1.2, 6.2.1.3), encoded by CP022479_1_2324.
- ATP + CoA + fa11 -> PPi + AMP + Iso-C17:0 CoA in the cytosol. fatty-acid--CoA ligase (Iso-C17:0) (EC 6.2.1.2, 6.2.1.3), encoded by CP022479_1_2324.
- ATP + CoA + Oleate -> PPi + H+ + AMP + cis-octadec-9-enoyl-coa in the cytosol. acyl coa transferase (c18:1(c9)) (EC 6.2.1.2, 6.2.1.3), encoded by CP022479_1_2324. MetaNetX MNXR122919.
- H+ + 4MOP -> CO2 + 3-Methylbutanal in the cytosol. 4-Methyl-2-oxopentanoate decarboxylase (EC 4.1.1.72), no gene assigned. MetaNetX MNXR95033.

Genes: CP022479_1_1214, CP022479_1_2324